Phosphatidylinositol transfer protein alpha isoform (gene PITPNA, UniProt Q00169, HMDBP02524, locus 17p13.3); also called PI-TP-alpha, PtdIns transfer protein alpha, PtdInsTP alpha (part 1 of 10)

Organism: Homo sapiens
Location: Cytoplasm
General function: Involved in phosphatidylcholine transmembrane transport
Specific function: Catalyzes the transfer of PtdIns and phosphatidylcholine between membranes
Domains: IP_trans (PF02121)

Associated metabolites:
Phosphatidylinositol-3,4,5-trisphosphate; PI(16:0/16:0); PI(16:0/16:1(9Z)); PI(16:0/16:2(9Z,12Z)); PI(16:0/18:0); PI(16:0/18:1(11Z)); PI(16:0/18:1(9Z)); PI(16:0/18:2(9Z,12Z)); PI(16:0/20:0); PI(16:0/20:2(11Z,14Z)); PI(16:0/20:3(5Z,8Z,11Z)); PI(16:0/20:3(8Z,11Z,14Z)); PI(16:0/20:4(5Z,8Z,11Z,14Z)); PI(16:0/20:4(8Z,11Z,14Z,17Z)); PI(16:0/22:2(13Z,16Z)); PI(16:0/22:3(10Z,13Z,16Z)); PI(16:0/22:4(10Z,13Z,16Z,19Z)); PI(16:0/22:4(7Z,10Z,13Z,16Z)); PI(16:0/22:5(4Z,7Z,10Z,13Z,16Z)); PI(16:0/22:5(7Z,10Z,13Z,16Z,19Z)); PI(16:1(9Z)/16:0); PI(16:1(9Z)/16:1(9Z)); PI(16:1(9Z)/18:0); PI(16:1(9Z)/18:1(11Z)); PI(16:1(9Z)/18:1(9Z)); PI(16:2(9Z,12Z)/16:0); PI(16:2(9Z,12Z)/18:0); PI(16:2(9Z,12Z)/22:3(10Z,13Z,16Z)); PI(18:0/16:0); PI(18:0/16:1(9Z)); PI(18:0/16:2(9Z,12Z)); PI(18:0/18:0); PI(18:0/18:2(9Z,12Z)); PI(18:0/18:3(6Z,9Z,12Z)); PI(18:0/18:3(9Z,12Z,15Z)); PI(18:0/20:2(11Z,14Z)); PI(18:0/20:3(5Z,8Z,11Z)); PI(18:0/20:3(8Z,11Z,14Z)); PI(18:0/20:4(5Z,8Z,11Z,14Z)); PI(18:0/20:4(8Z,11Z,14Z,17Z)); PI(18:0/22:4(10Z,13Z,16Z,19Z)); PI(18:0/22:4(7Z,10Z,13Z,16Z)); PI(18:0/22:5(4Z,7Z,10Z,13Z,16Z)); PI(18:0/22:5(7Z,10Z,13Z,16Z,19Z)); PI(18:0/22:6(4Z,7Z,10Z,13Z,16Z,19Z)); PI(18:1(11Z)/16:0); PI(18:1(11Z)/16:1(9Z)); PI(18:1(11Z)/18:1(11Z)); PI(18:1(11Z)/18:1(9Z)); PI(18:1(11Z)/18:2(9Z,12Z)); PI(18:1(11Z)/18:3(6Z,9Z,12Z)); PI(18:1(11Z)/18:3(9Z,12Z,15Z)); PI(18:1(11Z)/20:1(11Z)); PI(18:1(11Z)/20:3(5Z,8Z,11Z)); PI(18:1(11Z)/20:3(8Z,11Z,14Z)); PI(18:1(11Z)/20:4(5Z,8Z,11Z,14Z)); PI(18:1(11Z)/20:4(8Z,11Z,14Z,17Z)); PI(18:1(9Z)/16:0); PI(18:1(9Z)/16:1(9Z)); PI(18:1(9Z)/18:1(11Z)); PI(18:1(9Z)/18:1(9Z)); PI(18:1(9Z)/18:2(9Z,12Z)); PI(18:1(9Z)/18:3(6Z,9Z,12Z)); PI(18:1(9Z)/18:3(9Z,12Z,15Z)); PI(18:1(9Z)/20:1(11Z)); PI(18:1(9Z)/20:3(5Z,8Z,11Z)); PI(18:1(9Z)/20:3(8Z,11Z,14Z)); PI(18:1(9Z)/20:4(5Z,8Z,11Z,14Z)); PI(18:1(9Z)/20:4(8Z,11Z,14Z,17Z)); PI(18:2(9Z,12Z)/16:0); PI(18:2(9Z,12Z)/18:0); PI(18:2(9Z,12Z)/18:1(11Z)); PI(18:2(9Z,12Z)/18:1(9Z)); PI(18:2(9Z,12Z)/18:2(9Z,12Z)); PI(18:2(9Z,12Z)/20:0); PI(18:2(9Z,12Z)/20:1(11Z)); PI(18:2(9Z,12Z)/20:2(11Z,14Z)); PI(18:2(9Z,12Z)/20:3(5Z,8Z,11Z)); PI(18:2(9Z,12Z)/20:3(8Z,11Z,14Z)); PI(18:2(9Z,12Z)/22:2(13Z,16Z)); PI(18:2(9Z,12Z)/22:3(10Z,13Z,16Z)); PI(18:3(6Z,9Z,12Z)/18:0); PI(18:3(6Z,9Z,12Z)/18:1(11Z)); PI(18:3(6Z,9Z,12Z)/18:1(9Z)); PI(18:3(6Z,9Z,12Z)/22:3(10Z,13Z,16Z)); PI(18:3(9Z,12Z,15Z)/18:0); PI(18:3(9Z,12Z,15Z)/18:1(11Z)); PI(18:3(9Z,12Z,15Z)/18:1(9Z)); PI(18:3(9Z,12Z,15Z)/22:3(10Z,13Z,16Z)); PI(20:0/16:0); PI(20:0/18:2(9Z,12Z)); PI(20:0/20:3(8Z,11Z,14Z)); PI(20:0/20:4(5Z,8Z,11Z,14Z)); PI(20:1(11Z)/18:1(11Z)); PI(20:1(11Z)/18:1(9Z)); PI(20:1(11Z)/18:2(9Z,12Z)); PI(20:1(11Z)/20:4(5Z,8Z,11Z,14Z)); PI(20:1(11Z)/20:4(8Z,11Z,14Z,17Z)); PI(20:2(11Z,14Z)/16:0); PI(20:2(11Z,14Z)/18:0); PI(20:2(11Z,14Z)/18:2(9Z,12Z)); PI(20:2(11Z,14Z)/20:2(11Z,14Z)); PI(20:3(5Z,8Z,11Z)/16:0); PI(20:3(5Z,8Z,11Z)/18:0); PI(20:3(5Z,8Z,11Z)/18:1(11Z)); PI(20:3(5Z,8Z,11Z)/18:1(9Z)); PI(20:3(5Z,8Z,11Z)/18:2(9Z,12Z)); PI(20:3(5Z,8Z,11Z)/20:3(5Z,8Z,11Z)); PI(20:3(5Z,8Z,11Z)/20:3(8Z,11Z,14Z)); PI(20:3(8Z,11Z,14Z)/16:0); PI(20:3(8Z,11Z,14Z)/18:0); PI(20:3(8Z,11Z,14Z)/18:1(11Z)); PI(20:3(8Z,11Z,14Z)/18:1(9Z)); PI(20:3(8Z,11Z,14Z)/18:2(9Z,12Z)); PI(20:3(8Z,11Z,14Z)/20:3(5Z,8Z,11Z)); PI(20:3(8Z,11Z,14Z)/20:3(8Z,11Z,14Z)); PI(20:4(5Z,8Z,11Z,14Z)/16:0); PI(20:4(5Z,8Z,11Z,14Z)/18:0); PI(20:4(5Z,8Z,11Z,14Z)/18:1(11Z)); PI(20:4(5Z,8Z,11Z,14Z)/18:1(9Z)); PI(20:4(5Z,8Z,11Z,14Z)/20:0); PI(20:4(5Z,8Z,11Z,14Z)/20:1(11Z)); PI(20:4(8Z,11Z,14Z,17Z)/16:0); PI(20:4(8Z,11Z,14Z,17Z)/18:0); PI(20:4(8Z,11Z,14Z,17Z)/18:1(11Z)); PI(20:4(8Z,11Z,14Z,17Z)/18:1(9Z)); PI(20:4(8Z,11Z,14Z,17Z)/20:0); PI(20:4(8Z,11Z,14Z,17Z)/20:1(11Z)); PI(22:2(13Z,16Z)/16:0); PI(22:2(13Z,16Z)/18:2(9Z,12Z)); PI(22:3(10Z,13Z,16Z)/16:0); PI(22:3(10Z,13Z,16Z)/16:2(9Z,12Z)); PI(22:3(10Z,13Z,16Z)/18:2(9Z,12Z)); PI(22:3(10Z,13Z,16Z)/18:3(6Z,9Z,12Z)); PI(22:3(10Z,13Z,16Z)/18:3(9Z,12Z,15Z)); PI(22:4(10Z,13Z,16Z,19Z)/16:0); PI(22:4(10Z,13Z,16Z,19Z)/18:0); PI(22:4(7Z,10Z,13Z,16Z)/16:0); PI(22:4(7Z,10Z,13Z,16Z)/18:0); PI(22:5(4Z,7Z,10Z,13Z,16Z)/16:0); PI(22:5(4Z,7Z,10Z,13Z,16Z)/18:0); PI(22:5(7Z,10Z,13Z,16Z,19Z)/16:0); PI(22:5(7Z,10Z,13Z,16Z,19Z)/18:0); PI(22:6(4Z,7Z,10Z,13Z,16Z,19Z)/18:0); PIP(16:0/22:4(10Z,13Z,16Z,19Z)); PIP(16:0/18:0); PIP(16:0/18:1(11Z)); PIP[3'](16:0/18:1(9Z)); PIP(16:0/18:2(9Z,12Z)); PIP(16:0/20:1(11Z)); PIP(16:0/20:2(11Z,14Z)); PIP(16:0/20:3(5Z,8Z,11Z)); PIP(16:0/20:3(8Z,11Z,14Z)); PIP(16:0/20:4(5Z,8Z,11Z,14Z)); PIP(16:0/20:4(8Z,11Z,14Z,17Z)); PIP(16:0/22:2(13Z,16Z)); PIP(16:0/22:4(7Z,10Z,13Z,16Z)); PIP(16:0/22:5(4Z,7Z,10Z,13Z,16Z)); PIP(16:0/22:5(7Z,10Z,13Z,16Z,19Z)); PIP(16:1(9Z)/16:1(9Z)); PIP(16:1(9Z)/18:0); PIP(16:1(9Z)/18:1(11Z)); PIP(16:1(9Z)/18:1(9Z)); PIP(16:2(9Z,12Z)/16:0); PIP(16:2(9Z,12Z)/18:0); PIP(16:2(9Z,12Z)/22:3(10Z,13Z,16Z)); PIP(18:0/16:0); PIP(18:0/16:1(9Z)); PIP(18:0/16:2(9Z,12Z)); PIP(18:0/18:1(11Z)); PIP(18:0/18:1(9Z)); PIP(18:0/18:2(9Z,12Z)); PIP(18:0/18:3(6Z,9Z,12Z)); PIP(18:0/18:3(9Z,12Z,15Z)); PIP(18:0/20:3(5Z,8Z,11Z)); PIP(18:0/20:3(8Z,11Z,14Z)); PIP(18:0/20:4(5Z,8Z,11Z,14Z)); PIP(18:0/20:4(8Z,11Z,14Z,17Z)); PIP(18:1(11Z)/16:0); PIP(18:1(11Z)/16:1(9Z)); PIP(18:1(11Z)/18:0); PIP(18:1(11Z)/18:1(11Z)); PIP(18:1(11Z)/18:1(9Z)); PIP(18:1(11Z)/18:2(9Z,12Z)); PIP(18:1(11Z)/18:3(6Z,9Z,12Z)); PIP(18:1(11Z)/20:3(5Z,8Z,11Z)); PIP(18:1(11Z)/20:3(8Z,11Z,14Z)); PIP(18:1(11Z)/20:4(5Z,8Z,11Z,14Z)); PIP(18:1(11Z)/20:4(8Z,11Z,14Z,17Z)); PIP(18:1(15Z)/20:1(11Z)); PIP(18:1(9Z)/16:0); PIP(18:1(9Z)/16:1(9Z)); PIP(18:1(9Z)/18:0); PIP(18:1(9Z)/18:1(11Z)); PIP(18:1(9Z)/18:1(9Z)); PIP(18:1(9Z)/18:2(9Z,12Z)); PIP(18:1(9Z)/20:1(11Z)); PIP(18:1(9Z)/20:3(5Z,8Z,11Z)); PIP(18:1(9Z)/20:3(8Z,11Z,14Z)); PIP(18:1(9Z)/20:4(5Z,8Z,11Z,14Z)); PIP(18:1(9Z)/20:4(8Z,11Z,14Z,17Z)); PIP(18:1(9Z)/18:3(6Z,9Z,12Z)); PIP(18:2(9Z,12Z)/16:0); PIP(18:2(9Z,12Z)/18:0); PIP(18:2(9Z,12Z)/18:1(11Z)); PIP(18:2(9Z,12Z)/18:1(9Z)); PIP(18:2(9Z,12Z)/18:2(9Z,12Z)); PIP(18:2(9Z,12Z)/20:0); PIP(18:2(9Z,12Z)/20:1(11Z)); PIP(18:2(9Z,12Z)/20:2(11Z,14Z)); PIP(18:2(9Z,12Z)/20:3(5Z,8Z,11Z)); PIP(18:2(9Z,12Z)/20:3(8Z,11Z,14Z)); PIP(18:3(6Z,9Z,12Z)/18:0); PIP(18:3(6Z,9Z,12Z)/18:1(11Z)); PIP(18:3(6Z,9Z,12Z)/18:1(9Z)); PIP(18:3(9Z,12Z,15Z)/18:0); PIP(20:0/18:2(9Z,12Z)); PIP(20:1(11Z)/16:0); PIP(20:1(11Z)/18:1(11Z)); PIP(20:1(11Z)/18:1(9Z)); PIP(20:1(11Z)/18:2(9Z,12Z)); PIP(20:2(11Z,14Z)/18:0); PIP(20:2(11Z,14Z)/16:0); PIP(20:2(11Z,14Z)/18:2(9Z,12Z)); PIP(20:3(5Z,8Z,11Z)/16:0); PIP(20:3(5Z,8Z,11Z)/18:0); PIP(20:3(5Z,8Z,11Z)/18:1(11Z)); PIP(20:3(5Z,8Z,11Z)/18:1(9Z)); PIP(20:3(5Z,8Z,11Z)/18:2(9Z,12Z)); PIP(20:3(8Z,11Z,14Z)/16:0); PIP(20:3(8Z,11Z,14Z)/18:0); PIP(20:3(8Z,11Z,14Z)/18:1(11Z)); PIP(20:3(8Z,11Z,14Z)/18:1(9Z)); PIP(20:3(8Z,11Z,14Z)/18:2(9Z,12Z)); PIP(20:4(5Z,8Z,11Z,14Z)/16:0); PIP(20:4(5Z,8Z,11Z,14Z)/18:0); PIP(20:4(5Z,8Z,11Z,14Z)/18:1(11Z)); PIP(20:4(5Z,8Z,11Z,14Z)/18:1(9Z)); PIP(20:4(8Z,11Z,14Z,17Z)/16:0); PIP(20:4(8Z,11Z,14Z,17Z)/18:0); PIP(20:4(8Z,11Z,14Z,17Z)/18:1(11Z)); PIP(20:4(8Z,11Z,14Z,17Z)/18:1(9Z)); PIP(22:2(13Z,16Z)/16:0); PIP(22:3(10Z,13Z,16Z)/16:2(9Z,12Z)); PIP(22:4(10Z,13Z,16Z,19Z)/16:0); PIP(22:4(7Z,10Z,13Z,16Z)/16:0); PIP(22:5(4Z,7Z,10Z,13Z,16Z)/16:0); PIP(22:5(7Z,10Z,13Z,16Z,19Z)/16:0); PIP2(16:0/16:0); PIP2(16:0/16:1(9Z)); PIP2(16:0/16:2(9Z,12Z)); PIP2(16:0/18:0); PIP2(16:0/18:1(11Z)); PIP2(16:0/18:1(9Z)); PIP2(16:0/18:2(9Z,12Z)); PIP2(16:0/20:1(11Z)); PIP2(16:0/20:2(11Z,14Z)); PIP2(16:0/20:3(5Z,8Z,11Z)); PIP2(16:0/20:3(8Z,11Z,14Z)); PIP2(16:0/20:4(5Z,8Z,11Z,14Z)); PIP2(16:0/20:4(8Z,11Z,14Z,17Z)); PIP2(16:0/22:2(13Z,16Z)); PIP2(16:0/22:3(10Z,13Z,16Z)); PIP2(16:0/22:4(10Z,13Z,16Z,19Z)); PIP2(16:0/22:4(7Z,10Z,13Z,16Z)); PIP2(16:0/22:5(4Z,7Z,10Z,13Z,16Z)); PIP2(16:0/22:5(7Z,10Z,13Z,16Z,19Z)); PIP2(16:1(9Z)/16:0); PIP2(16:1(9Z)/16:1(9Z)); PIP2(16:1(9Z)/18:0); PIP2(16:1(9Z)/18:1(11Z)); PIP2(16:1(9Z)/18:1(9Z)); PIP2(16:2(9Z,12Z)/16:0); PIP2(16:2(9Z,12Z)/18:0); PIP2(16:2(9Z,12Z)/22:3(10Z,13Z,16Z)); PIP2(18:0/16:0); PIP2(18:0/16:1(9Z)); PIP2(18:0/16:2(9Z,12Z)); PIP2(18:0/18:1(11Z)); PIP2(18:0/18:1(9Z)); PIP2(18:0/18:2(9Z,12Z)); PIP2(18:0/18:3(6Z,9Z,12Z)); PIP2(18:0/18:3(9Z,12Z,15Z)); PIP2(18:0/20:2(11Z,14Z)); PIP2(18:0/20:3(5Z,8Z,11Z)); PIP2(18:0/20:3(8Z,11Z,14Z)); PIP2(18:0/20:4(5Z,8Z,11Z,14Z)); PIP2(18:0/20:4(8Z,11Z,14Z,17Z)); PIP2(18:1(11Z)/16:0); PIP2(18:1(11Z)/16:1(9Z)); PIP2(18:1(11Z)/18:0); PIP2(18:1(11Z)/18:1(11Z)); PIP2(18:1(11Z)/18:1(9Z)); PIP2(18:1(11Z)/18:2(9Z,12Z)); PIP2(18:1(11Z)/18:3(6Z,9Z,12Z)); PIP2(18:1(11Z)/18:3(9Z,12Z,15Z)); PIP2(18:1(11Z)/20:1(11Z)); PIP2(18:1(11Z)/20:3(5Z,8Z,11Z)); PIP2(18:1(11Z)/20:3(8Z,11Z,14Z)); PIP2(18:1(11Z)/20:4(5Z,8Z,11Z,14Z)); PIP2(18:1(11Z)/20:4(8Z,11Z,14Z,17Z)); PIP2(18:1(9Z)/16:0); PIP2(18:1(9Z)/16:1(9Z)); PIP2(18:1(9Z)/18:0); PIP2(18:1(9Z)/18:1(11Z)); PIP2(18:1(9Z)/18:1(9Z)); PIP2(18:1(9Z)/18:2(9Z,12Z)); PIP2(18:1(9Z)/18:3(6Z,9Z,12Z)); PIP2(18:1(9Z)/18:3(9Z,12Z,15Z)); PIP2(18:1(9Z)/20:1(11Z)); PIP2(18:1(9Z)/20:3(5Z,8Z,11Z)); PIP2(18:1(9Z)/20:3(8Z,11Z,14Z)); PIP2(18:1(9Z)/20:4(5Z,8Z,11Z,14Z)); PIP2(18:1(9Z)/20:4(8Z,11Z,14Z,17Z)); PIP2(18:2(9Z,12Z)/16:0); PIP2(18:2(9Z,12Z)/18:0); PIP2(18:2(9Z,12Z)/18:1(11Z)); PIP2(18:2(9Z,12Z)/18:1(9Z)); PIP2(18:2(9Z,12Z)/18:2(9Z,12Z)); PIP2(18:2(9Z,12Z)/20:0); PIP2(18:2(9Z,12Z)/20:1(11Z)); PIP2(18:2(9Z,12Z)/20:2(11Z,14Z)); PIP2(18:2(9Z,12Z)/20:3(5Z,8Z,11Z)); PIP2(18:2(9Z,12Z)/20:3(8Z,11Z,14Z)); PIP2(18:3(6Z,9Z,12Z)/18:0); PIP2(18:3(6Z,9Z,12Z)/18:1(11Z)); PIP2(18:3(6Z,9Z,12Z)/18:1(9Z)); PIP2(18:3(9Z,12Z,15Z)/18:0); PIP2(18:3(9Z,12Z,15Z)/18:1(11Z)); PIP2(18:3(9Z,12Z,15Z)/18:1(9Z)); PIP2(20:0/18:2(9Z,12Z)); PIP2(20:1(11Z)/16:0); PIP2(20:1(11Z)/18:1(11Z)); PIP2(20:1(11Z)/18:1(9Z)); PIP2(20:1(11Z)/18:2(9Z,12Z)); PIP2(20:2(11Z,14Z)/16:0); PIP2(20:2(11Z,14Z)/18:0); PIP2(20:2(11Z,14Z)/18:2(9Z,12Z)); PIP2(20:3(5Z,8Z,11Z)/16:0); PIP2(20:3(5Z,8Z,11Z)/18:0); PIP2(20:3(5Z,8Z,11Z)/18:1(11Z)); PIP2(20:3(5Z,8Z,11Z)/18:1(9Z)); PIP2(20:3(5Z,8Z,11Z)/18:2(9Z,12Z)); PIP2(20:3(8Z,11Z,14Z)/16:0); PIP2(20:3(8Z,11Z,14Z)/18:0); PIP2(20:3(8Z,11Z,14Z)/18:1(11Z)); PIP2(20:3(8Z,11Z,14Z)/18:1(9Z)); PIP2(20:3(8Z,11Z,14Z)/18:2(9Z,12Z)); PIP2(20:4(5Z,8Z,11Z,14Z)/16:0); PIP2(20:4(5Z,8Z,11Z,14Z)/18:0); PIP2(20:4(5Z,8Z,11Z,14Z)/18:1(11Z)); PIP2(20:4(5Z,8Z,11Z,14Z)/18:1(9Z)); PIP2(20:4(8Z,11Z,14Z,17Z)/16:0); PIP2(20:4(8Z,11Z,14Z,17Z)/18:0); PIP2(20:4(8Z,11Z,14Z,17Z)/18:1(11Z)); PIP2(20:4(8Z,11Z,14Z,17Z)/18:1(9Z)); PIP2(22:2(13Z,16Z)/16:0); PIP2(22:3(10Z,13Z,16Z)/16:0); PIP2(22:3(10Z,13Z,16Z)/16:2(9Z,12Z)); PIP2(22:4(10Z,13Z,16Z,19Z)/16:0); PIP2(22:4(7Z,10Z,13Z,16Z)/16:0); PIP2(22:5(4Z,7Z,10Z,13Z,16Z)/16:0); PIP2(22:5(7Z,10Z,13Z,16Z,19Z)/16:0); PIP3(16:0/16:0); PIP3(16:0/16:1(9Z)); PIP3(16:0/18:1(11Z)); PIP3(16:0/18:1(9Z)); PIP3(18:0/16:1(9Z)); PIP3(18:0/18:1(11Z)); PIP3(18:0/18:1(9Z)); PIP3(18:1(11Z)/18:1(11Z)); PIP3(18:1(11Z)/18:1(9Z)); PIP3(18:1(11Z)/20:3(5Z,8Z,11Z)); PIP3(18:1(11Z)/20:3(8Z,11Z,14Z)); PIP3(18:1(9Z)/18:1(11Z)); PIP3(18:1(9Z)/18:1(9Z)); PIP3(18:1(9Z)/20:3(5Z,8Z,11Z)); PIP3(18:1(9Z)/20:3(8Z,11Z,14Z)); PIP3(18:2(9Z,12Z)/20:1(11Z)); PC(16:0/16:0); PC(18:1(9Z)/18:1(9Z)); PC(14:0/14:0); PC(14:0/14:1(9Z)); PC(14:0/15:0); PC(14:0/16:0); PC(14:0/16:1(9Z)); PC(14:0/18:0); PC(14:0/18:1(11Z)); PC(14:0/18:1(9Z)); PC(14:0/18:2(9Z,12Z)); PC(14:0/18:3(6Z,9Z,12Z)); PC(14:0/18:3(9Z,12Z,15Z)); PC(14:0/18:4(6Z,9Z,12Z,15Z)); PC(14:0/20:0); PC(14:0/20:1(11Z)); PC(14:0/20:2(11Z,14Z)); PC(14:0/20:3(5Z,8Z,11Z)); PC(14:0/20:3(8Z,11Z,14Z)); PC(14:0/20:4(5Z,8Z,11Z,14Z)); PC(14:0/20:4(8Z,11Z,14Z,17Z)); PC(14:0/20:5(5Z,8Z,11Z,14Z,17Z)); PC(14:0/22:0); PC(14:0/22:1(13Z)); PC(14:0/22:2(13Z,16Z)); PC(14:0/22:4(7Z,10Z,13Z,16Z)); PC(14:0/22:5(4Z,7Z,10Z,13Z,16Z)); PC(14:0/22:5(7Z,10Z,13Z,16Z,19Z)); PC(14:0/22:6(4Z,7Z,10Z,13Z,16Z,19Z)); PC(14:0/24:0); PC(14:0/24:1(15Z)); PC(14:0/P-16:0); PC(14:0/P-18:0); PC(14:0/P-18:1(11Z)); PC(14:0/P-18:1(9Z)); PC(14:1(9Z)/14:0); PC(14:1(9Z)/14:1(9Z)); PC(14:1(9Z)/15:0); PC(14:1(9Z)/16:0); PC(14:1(9Z)/16:1(9Z)); PC(14:1(9Z)/18:0); PC(14:1(9Z)/18:1(11Z)); PC(14:1(9Z)/18:1(9Z)); PC(14:1(9Z)/18:2(9Z,12Z)); PC(14:1(9Z)/18:3(6Z,9Z,12Z)); PC(14:1(9Z)/18:3(9Z,12Z,15Z)); PC(14:1(9Z)/18:4(6Z,9Z,12Z,15Z)); PC(14:1(9Z)/20:0); PC(14:1(9Z)/20:1(11Z)); PC(14:1(9Z)/20:2(11Z,14Z)); PC(14:1(9Z)/20:3(5Z,8Z,11Z)); PC(14:1(9Z)/20:3(8Z,11Z,14Z)); PC(14:1(9Z)/20:4(5Z,8Z,11Z,14Z)); PC(14:1(9Z)/20:4(8Z,11Z,14Z,17Z)); PC(14:1(9Z)/20:5(5Z,8Z,11Z,14Z,17Z)); PC(14:1(9Z)/22:0); PC(14:1(9Z)/22:1(13Z)); PC(14:1(9Z)/22:2(13Z,16Z)); PC(14:1(9Z)/22:4(7Z,10Z,13Z,16Z)); PC(14:1(9Z)/22:5(4Z,7Z,10Z,13Z,16Z)); PC(14:1(9Z)/22:5(7Z,10Z,13Z,16Z,19Z)); PC(14:1(9Z)/22:6(4Z,7Z,10Z,13Z,16Z,19Z)); PC(14:1(9Z)/24:0); PC(14:1(9Z)/24:1(15Z)); PC(14:1(9Z)/P-16:0); PC(14:1(9Z)/P-18:0); PC(14:1(9Z)/P-18:1(11Z)); PC(14:1(9Z)/P-18:1(9Z)); PC(15:0/14:0); PC(15:0/14:1(9Z)); PC(15:0/15:0); PC(15:0/16:0); PC(15:0/16:1(9Z)); PC(15:0/18:0); PC(15:0/18:1(11Z)); PC(15:0/18:1(9Z)); PC(15:0/18:2(9Z,12Z)); PC(15:0/18:3(6Z,9Z,12Z)); PC(15:0/18:3(9Z,12Z,15Z)); PC(15:0/18:4(6Z,9Z,12Z,15Z)); PC(15:0/20:0); PC(15:0/20:1(11Z)); PC(15:0/20:2(11Z,14Z)); PC(15:0/20:3(5Z,8Z,11Z)); PC(15:0/20:3(8Z,11Z,14Z)); PC(15:0/20:4(5Z,8Z,11Z,14Z)); PC(15:0/20:4(8Z,11Z,14Z,17Z)); PC(15:0/20:5(5Z,8Z,11Z,14Z,17Z)); PC(15:0/22:1(13Z)); PC(15:0/22:0); PC(15:0/22:2(13Z,16Z)); PC(15:0/22:4(7Z,10Z,13Z,16Z)); PC(15:0/22:5(4Z,7Z,10Z,13Z,16Z)); PC(15:0/22:5(7Z,10Z,13Z,16Z,19Z)); PC(15:0/22:6(4Z,7Z,10Z,13Z,16Z,19Z)); PC(15:0/24:0); PC(15:0/24:1(15Z)); PC(15:0/P-16:0); PC(15:0/P-18:0); PC(15:0/P-18:1(11Z)); PC(15:0/P-18:1(9Z)); PC(16:0/14:0); PC(16:0/14:1(9Z)); PC(16:0/15:0); PC(16:0/16:1(9Z)); PC(16:0/18:0); PC(16:0/18:1(11Z)); PC(16:0/18:1(9Z)); PC(16:0/18:2(9Z,12Z)); PC(16:0/18:3(6Z,9Z,12Z)); PC(16:0/18:3(9Z,12Z,15Z)); PC(16:0/18:4(6Z,9Z,12Z,15Z)); PC(16:0/20:0); PC(16:0/20:1(11Z)); PC(16:0/20:2(11Z,14Z)); PC(16:0/20:3(5Z,8Z,11Z)); PC(16:0/20:3(8Z,11Z,14Z)); PC(16:0/20:4(5Z,8Z,11Z,14Z)); PC(16:0/20:4(8Z,11Z,14Z,17Z)); PC(16:0/20:5(5Z,8Z,11Z,14Z,17Z)); PC(16:0/22:0); PC(16:0/22:1(13Z)); PC(16:0/22:2(13Z,16Z)); PC(16:0/22:4(7Z,10Z,13Z,16Z)); PC(16:0/22:5(4Z,7Z,10Z,13Z,16Z)); PC(16:0/22:5(7Z,10Z,13Z,16Z,19Z)); PC(16:0/22:6(4Z,7Z,10Z,13Z,16Z,19Z)); PC(16:0/24:0); PC(16:0/24:1(15Z)); PC(16:0/P-16:0); PC(16:0/P-18:0); PC(16:0/P-18:1(11Z)); PC(16:0/P-18:1(9Z)); PC(16:1(9Z)/14:0); PC(16:1(9Z)/14:1(9Z)); PC(16:1(9Z)/15:0); PC(16:1(9Z)/16:0); PC(16:1(9Z)/16:1(9Z)); PC(16:1(9Z)/18:0); PC(16:1(9Z)/18:1(11Z)); PC(16:1(9Z)/18:1(9Z)); PC(16:1(9Z)/18:2(9Z,12Z)); PC(16:1(9Z)/18:3(6Z,9Z,12Z)); PC(16:1(9Z)/18:3(9Z,12Z,15Z)); PC(16:1(9Z)/18:4(6Z,9Z,12Z,15Z)); PC(16:1(9Z)/20:0); PC(16:1(9Z)/20:1(11Z)); PC(16:1(9Z)/20:2(11Z,14Z)); PC(16:1(9Z)/20:3(5Z,8Z,11Z)); PC(16:1(9Z)/20:3(8Z,11Z,14Z)); PC(16:1(9Z)/20:4(5Z,8Z,11Z,14Z)); PC(16:1(9Z)/20:4(8Z,11Z,14Z,17Z)); PC(16:1(9Z)/20:5(5Z,8Z,11Z,14Z,17Z)); PC(16:1(9Z)/22:0); PC(16:1(9Z)/22:1(13Z)); PC(16:1(9Z)/22:2(13Z,16Z)); PC(16:1(9Z)/22:4(7Z,10Z,13Z,16Z)); PC(16:1(9Z)/22:5(4Z,7Z,10Z,13Z,16Z)); PC(16:1(9Z)/22:6(4Z,7Z,10Z,13Z,16Z,19Z)); PC(16:1(9Z)/22:5(7Z,10Z,13Z,16Z,19Z)); PC(16:1(9Z)/24:0); PC(16:1(9Z)/24:1(15Z)); PC(16:1(9Z)/P-16:0); PC(16:1(9Z)/P-18:0); PC(16:1(9Z)/P-18:1(11Z)); PC(16:1(9Z)/P-18:1(9Z)); PC(18:0/14:0); PC(18:0/14:1(9Z)); PC(18:0/15:0); PC(18:0/16:0); PC(18:0/16:1(9Z)); PC(18:0/18:0); PC(18:0/18:1(11Z)); PC(18:0/18:1(9Z)); PC(18:0/18:2(9Z,12Z)); PC(18:0/18:3(6Z,9Z,12Z)); PC(18:0/18:3(9Z,12Z,15Z)); PC(18:0/18:4(6Z,9Z,12Z,15Z)); PC(18:0/20:0); PC(18:0/20:1(11Z)); PC(18:0/20:2(11Z,14Z)); PC(18:0/20:3(5Z,8Z,11Z)); PC(18:0/20:3(8Z,11Z,14Z)); PC(18:0/20:4(5Z,8Z,11Z,14Z)); PC(18:0/20:4(8Z,11Z,14Z,17Z)); PC(18:0/20:5(5Z,8Z,11Z,14Z,17Z)); PC(18:0/22:0); PC(18:0/22:1(13Z)); PC(18:0/22:2(13Z,16Z)); PC(18:0/22:4(7Z,10Z,13Z,16Z)); PC(18:0/22:5(4Z,7Z,10Z,13Z,16Z)); PC(18:0/22:5(7Z,10Z,13Z,16Z,19Z)); PC(18:0/22:6(4Z,7Z,10Z,13Z,16Z,19Z)); PC(18:0/24:0); PC(18:0/24:1(15Z)); PC(18:0/P-16:0); PC(18:0/P-18:0); PC(18:0/P-18:1(11Z)); PC(18:0/P-18:1(9Z)); PC(18:1(11Z)/14:0); PC(18:1(11Z)/14:1(9Z)); PC(18:1(11Z)/15:0); PC(18:1(11Z)/16:0); PC(18:1(11Z)/16:1(9Z)); PC(18:1(11Z)/18:0); PC(18:1(11Z)/18:1(11Z)); PC(18:1(11Z)/18:1(9Z)); PC(18:1(11Z)/18:2(9Z,12Z)); PC(18:1(11Z)/18:3(6Z,9Z,12Z)); PC(18:1(11Z)/18:3(9Z,12Z,15Z)); PC(18:1(11Z)/18:4(6Z,9Z,12Z,15Z)); PC(18:1(11Z)/20:0); PC(18:1(11Z)/20:1(11Z)); PC(18:1(11Z)/20:2(11Z,14Z)); PC(18:1(11Z)/20:3(5Z,8Z,11Z)); PC(18:1(11Z)/20:3(8Z,11Z,14Z)); PC(18:1(11Z)/20:4(5Z,8Z,11Z,14Z)); PC(18:1(11Z)/20:4(8Z,11Z,14Z,17Z)); PC(18:1(11Z)/20:5(5Z,8Z,11Z,14Z,17Z)); PC(18:1(11Z)/22:0); PC(18:1(11Z)/22:1(13Z)); PC(18:1(11Z)/22:2(13Z,16Z)); PC(18:1(11Z)/22:4(7Z,10Z,13Z,16Z)); PC(18:1(11Z)/22:5(4Z,7Z,10Z,13Z,16Z)); PC(18:1(11Z)/22:5(7Z,10Z,13Z,16Z,19Z)); PC(18:1(11Z)/22:6(4Z,7Z,10Z,13Z,16Z,19Z)); PC(18:1(11Z)/24:0); PC(18:1(11Z)/24:1(15Z)); PC(18:1(11Z)/P-16:0); PC(18:1(11Z)/P-18:0); PC(18:1(11Z)/P-18:1(11Z)); PC(18:1(11Z)/P-18:1(9Z)); PC(18:1(9Z)/14:0); PC(18:1(9Z)/14:1(9Z)); PC(18:1(9Z)/15:0); PC(18:1(9Z)/16:0); PC(18:1(9Z)/16:1(9Z)); PC(18:1(9Z)/18:0); PC(18:1(9Z)/18:1(11Z)); PC(18:1(9Z)/18:2(9Z,12Z)); PC(18:1(9Z)/18:3(6Z,9Z,12Z)); PC(18:1(9Z)/18:3(9Z,12Z,15Z)); PC(18:1(9Z)/18:4(6Z,9Z,12Z,15Z)); PC(18:1(9Z)/20:0); PC(18:1(9Z)/20:1(11Z)); PC(18:1(9Z)/20:2(11Z,14Z)); PC(18:1(9Z)/20:3(5Z,8Z,11Z)); PC(18:1(9Z)/20:3(8Z,11Z,14Z)); PC(18:1(9Z)/20:4(5Z,8Z,11Z,14Z)); PC(18:1(9Z)/20:4(8Z,11Z,14Z,17Z)); PC(18:1(9Z)/20:5(5Z,8Z,11Z,14Z,17Z)); PC(18:1(9Z)/22:0); PC(18:1(9Z)/22:1(13Z)); PC(18:1(9Z)/22:2(13Z,16Z)); PC(18:1(9Z)/22:4(7Z,10Z,13Z,16Z)); PC(18:1(9Z)/22:5(4Z,7Z,10Z,13Z,16Z)); PC(18:1(9Z)/22:5(7Z,10Z,13Z,16Z,19Z)); PC(18:1(9Z)/22:6(4Z,7Z,10Z,13Z,16Z,19Z)); PC(18:1(9Z)/24:0); PC(18:1(9Z)/24:1(15Z)); PC(18:1(9Z)/P-16:0); PC(18:1(9Z)/P-18:0); PC(18:1(9Z)/P-18:1(11Z)); PC(18:1(9Z)/P-18:1(9Z)); PC(18:2(9Z,12Z)/14:0); PC(18:2(9Z,12Z)/14:1(9Z)); PC(18:2(9Z,12Z)/15:0); PC(18:2(9Z,12Z)/16:0); PC(18:2(9Z,12Z)/16:1(9Z)); PC(18:2(9Z,12Z)/18:0); PC(18:2(9Z,12Z)/18:1(11Z)); PC(18:2(9Z,12Z)/18:1(9Z)); PC(18:2(9Z,12Z)/18:2(9Z,12Z)); PC(18:2(9Z,12Z)/20:3(5Z,8Z,11Z)); PC(18:2(9Z,12Z)/18:3(6Z,9Z,12Z)); PC(18:2(9Z,12Z)/18:3(9Z,12Z,15Z)); PC(18:2(9Z,12Z)/18:4(6Z,9Z,12Z,15Z)); PC(18:2(9Z,12Z)/20:0); PC(18:2(9Z,12Z)/20:1(11Z)); PC(18:2(9Z,12Z)/20:2(11Z,14Z)); PC(18:2(9Z,12Z)/20:3(8Z,11Z,14Z)); PC(18:2(9Z,12Z)/20:4(5Z,8Z,11Z,14Z)); PC(18:2(9Z,12Z)/20:4(8Z,11Z,14Z,17Z)); PC(18:2(9Z,12Z)/20:5(5Z,8Z,11Z,14Z,17Z)); PC(18:2(9Z,12Z)/22:0); PC(18:2(9Z,12Z)/22:1(13Z)); PC(18:2(9Z,12Z)/22:2(13Z,16Z)); PC(18:2(9Z,12Z)/22:4(7Z,10Z,13Z,16Z)); PC(18:2(9Z,12Z)/22:5(4Z,7Z,10Z,13Z,16Z)); PC(18:2(9Z,12Z)/22:5(7Z,10Z,13Z,16Z,19Z)); PC(18:2(9Z,12Z)/22:6(4Z,7Z,10Z,13Z,16Z,19Z)); PC(18:2(9Z,12Z)/24:0); PC(18:2(9Z,12Z)/24:1(15Z)); PC(18:2(9Z,12Z)/P-16:0); PC(18:2(9Z,12Z)/P-18:0); PC(18:2(9Z,12Z)/P-18:1(11Z)); PC(18:2(9Z,12Z)/P-18:1(9Z)); PC(18:3(6Z,9Z,12Z)/14:0); PC(18:3(6Z,9Z,12Z)/14:1(9Z)); PC(18:3(6Z,9Z,12Z)/15:0); PC(18:3(6Z,9Z,12Z)/16:0); PC(18:3(6Z,9Z,12Z)/16:1(9Z)); PC(18:3(6Z,9Z,12Z)/18:0); PC(18:3(6Z,9Z,12Z)/18:1(11Z)); PC(18:3(6Z,9Z,12Z)/18:1(9Z)); PC(18:3(6Z,9Z,12Z)/18:2(9Z,12Z)); PC(18:3(6Z,9Z,12Z)/18:3(6Z,9Z,12Z)); PC(18:3(6Z,9Z,12Z)/18:3(9Z,12Z,15Z)); PC(18:3(6Z,9Z,12Z)/18:4(6Z,9Z,12Z,15Z)); PC(18:3(6Z,9Z,12Z)/20:0); PC(18:3(6Z,9Z,12Z)/20:1(11Z)); PC(18:3(6Z,9Z,12Z)/20:2(11Z,14Z)); PC(18:3(6Z,9Z,12Z)/20:3(5Z,8Z,11Z)); PC(18:3(6Z,9Z,12Z)/20:3(8Z,11Z,14Z)); PC(18:3(6Z,9Z,12Z)/20:4(5Z,8Z,11Z,14Z)); PC(18:3(6Z,9Z,12Z)/20:4(8Z,11Z,14Z,17Z)); PC(18:3(6Z,9Z,12Z)/20:5(5Z,8Z,11Z,14Z,17Z)); PC(18:3(6Z,9Z,12Z)/22:0); PC(18:3(6Z,9Z,12Z)/22:1(13Z)); PC(18:3(6Z,9Z,12Z)/22:2(13Z,16Z)); PC(18:3(6Z,9Z,12Z)/22:4(7Z,10Z,13Z,16Z)); PC(18:3(6Z,9Z,12Z)/22:5(4Z,7Z,10Z,13Z,16Z)); PC(18:3(6Z,9Z,12Z)/22:5(7Z,10Z,13Z,16Z,19Z)); PC(18:3(6Z,9Z,12Z)/22:6(4Z,7Z,10Z,13Z,16Z,19Z)); PC(18:3(6Z,9Z,12Z)/24:0); PC(18:3(6Z,9Z,12Z)/24:1(15Z)); PC(18:3(6Z,9Z,12Z)/P-16:0); PC(18:3(6Z,9Z,12Z)/P-18:0); PC(18:3(6Z,9Z,12Z)/P-18:1(11Z)); PC(18:3(6Z,9Z,12Z)/P-18:1(9Z)); PC(18:3(9Z,12Z,15Z)/14:0); PC(18:3(9Z,12Z,15Z)/14:1(9Z)); PC(18:3(9Z,12Z,15Z)/15:0); PC(18:3(9Z,12Z,15Z)/16:0); PC(18:3(9Z,12Z,15Z)/16:1(9Z)); PC(18:3(9Z,12Z,15Z)/18:0); PC(18:3(9Z,12Z,15Z)/18:1(11Z)); PC(18:3(9Z,12Z,15Z)/18:1(9Z)); PC(18:3(9Z,12Z,15Z)/18:2(9Z,12Z)); PC(18:3(9Z,12Z,15Z)/18:3(6Z,9Z,12Z)); PC(18:3(9Z,12Z,15Z)/18:3(9Z,12Z,15Z)); PC(18:3(9Z,12Z,15Z)/18:4(6Z,9Z,12Z,15Z)); PC(18:3(9Z,12Z,15Z)/20:0); PC(18:3(9Z,12Z,15Z)/20:1(11Z)); PC(18:3(9Z,12Z,15Z)/20:2(11Z,14Z)); PC(18:3(9Z,12Z,15Z)/20:3(5Z,8Z,11Z)); PC(18:3(9Z,12Z,15Z)/20:3(8Z,11Z,14Z)); PC(18:3(9Z,12Z,15Z)/20:4(5Z,8Z,11Z,14Z)); PC(18:3(9Z,12Z,15Z)/20:4(8Z,11Z,14Z,17Z)); PC(18:3(9Z,12Z,15Z)/20:5(5Z,8Z,11Z,14Z,17Z)); PC(18:3(9Z,12Z,15Z)/22:0); PC(18:3(9Z,12Z,15Z)/22:1(13Z)); PC(18:3(9Z,12Z,15Z)/22:2(13Z,16Z)); PC(18:3(9Z,12Z,15Z)/22:4(7Z,10Z,13Z,16Z)); PC(18:3(9Z,12Z,15Z)/22:5(4Z,7Z,10Z,13Z,16Z)); PC(18:3(9Z,12Z,15Z)/22:5(7Z,10Z,13Z,16Z,19Z)); PC(18:3(9Z,12Z,15Z)/22:6(4Z,7Z,10Z,13Z,16Z,19Z)); PC(18:3(9Z,12Z,15Z)/24:0); PC(18:3(9Z,12Z,15Z)/24:1(15Z)); PC(18:3(9Z,12Z,15Z)/P-16:0); PC(18:3(9Z,12Z,15Z)/P-18:0); PC(18:3(9Z,12Z,15Z)/P-18:1(11Z)); PC(18:3(9Z,12Z,15Z)/P-18:1(9Z)); PC(18:4(6Z,9Z,12Z,15Z)/14:0); PC(18:4(6Z,9Z,12Z,15Z)/14:1(9Z)); PC(18:4(6Z,9Z,12Z,15Z)/15:0); PC(18:4(6Z,9Z,12Z,15Z)/16:0); PC(18:4(6Z,9Z,12Z,15Z)/16:1(9Z)); PC(18:4(6Z,9Z,12Z,15Z)/18:0); PC(18:4(6Z,9Z,12Z,15Z)/18:1(11Z)); PC(18:4(6Z,9Z,12Z,15Z)/18:1(9Z)); PC(18:4(6Z,9Z,12Z,15Z)/18:2(9Z,12Z)); PC(18:4(6Z,9Z,12Z,15Z)/18:3(6Z,9Z,12Z)); PC(18:4(6Z,9Z,12Z,15Z)/18:3(9Z,12Z,15Z)); PC(18:4(6Z,9Z,12Z,15Z)/18:4(6Z,9Z,12Z,15Z)); PC(18:4(6Z,9Z,12Z,15Z)/20:0); PC(18:4(6Z,9Z,12Z,15Z)/20:1(11Z)); PC(18:4(6Z,9Z,12Z,15Z)/20:2(11Z,14Z)); PC(18:4(6Z,9Z,12Z,15Z)/20:3(5Z,8Z,11Z)); PC(18:4(6Z,9Z,12Z,15Z)/20:3(8Z,11Z,14Z)); PC(18:4(6Z,9Z,12Z,15Z)/20:4(5Z,8Z,11Z,14Z)); PC(18:4(6Z,9Z,12Z,15Z)/20:4(8Z,11Z,14Z,17Z)); PC(18:4(6Z,9Z,12Z,15Z)/20:5(5Z,8Z,11Z,14Z,17Z)); PC(18:4(6Z,9Z,12Z,15Z)/22:0); PC(18:4(6Z,9Z,12Z,15Z)/22:1(13Z)); PC(18:4(6Z,9Z,12Z,15Z)/22:2(13Z,16Z)); PC(18:4(6Z,9Z,12Z,15Z)/22:4(7Z,10Z,13Z,16Z)); PC(18:4(6Z,9Z,12Z,15Z)/22:5(4Z,7Z,10Z,13Z,16Z)); PC(18:4(6Z,9Z,12Z,15Z)/22:5(7Z,10Z,13Z,16Z,19Z)); PC(18:4(6Z,9Z,12Z,15Z)/22:6(4Z,7Z,10Z,13Z,16Z,19Z)); PC(18:4(6Z,9Z,12Z,15Z)/24:0); PC(18:4(6Z,9Z,12Z,15Z)/24:1(15Z)); PC(18:4(6Z,9Z,12Z,15Z)/P-16:0); PC(18:4(6Z,9Z,12Z,15Z)/P-18:0); PC(18:4(6Z,9Z,12Z,15Z)/P-18:1(11Z)); PC(18:4(6Z,9Z,12Z,15Z)/P-18:1(9Z)); PC(20:0/14:0); PC(20:0/14:1(9Z)); PC(20:0/15:0); PC(20:0/16:0); PC(20:0/16:1(9Z)); PC(20:0/18:0); PC(20:0/18:1(11Z)); PC(20:0/18:1(9Z)); PC(20:0/18:2(9Z,12Z)); PC(20:0/18:3(6Z,9Z,12Z)); PC(20:0/18:3(9Z,12Z,15Z)); PC(20:0/18:4(6Z,9Z,12Z,15Z)); PC(20:0/20:0); PC(20:0/20:1(11Z)); PC(20:0/20:2(11Z,14Z)); PC(20:0/20:3(5Z,8Z,11Z)); PC(20:0/20:3(8Z,11Z,14Z)); PC(20:0/20:4(5Z,8Z,11Z,14Z)); PC(20:0/20:4(8Z,11Z,14Z,17Z)); PC(20:0/20:5(5Z,8Z,11Z,14Z,17Z)); PC(20:0/22:0); PC(20:0/22:1(13Z)); PC(20:0/22:2(13Z,16Z)); PC(20:0/22:4(7Z,10Z,13Z,16Z)); PC(20:0/22:5(4Z,7Z,10Z,13Z,16Z))